oleate beta-oxidation in an organism or community that the file does not name
Subsystem of ER (cumbof/muODE), a genome-scale metabolic model of an organism or community that the file does not name. It holds 79 reactions and 4 genes.

1. Succinyl-CoA:acetyl-CoA C-acyltransferase, EC 2.3.1.16, 2.3.1.9
   CoA + 3-Oxoadipyl-CoA → Acetyl-CoA + Succinyl-CoA  (cytosol)
   Genes: CP001107_1_636

2. Acetyl-CoA:acetyl-CoA C-acetyltransferase, EC 2.3.1.16, 2.3.1.9
   2 Acetyl-CoA ⇌ CoA + Acetoacetyl-CoA  (cytosol)
   Genes: CP001107_1_636

3. (S)-3-Hydroxybutanoyl-CoA:NAD+ oxidoreductase, EC 1.1.1.35
   NAD + (S)-3-Hydroxybutyryl-CoA ⇌ H+ + NADH + Acetoacetyl-CoA  (cytosol)
   Genes: CP001107_1_637

4. acetyl-CoA:propanoyl-CoA 2-C-acetyltransferase, EC 2.3.1.16, 2.3.1.9
   Acetyl-CoA + Propionyl-CoA ⇌ CoA + 2-Methylacetoacetyl-CoA  (cytosol)
   Genes: CP001107_1_636

5. butanoyl-CoA:acetyl-CoA C-butanoyltransferase, EC 2.3.1.16, 2.3.1.9
   Acetyl-CoA + Butyryl-CoA ⇌ CoA + 3-Oxohexanoyl-CoA  (cytosol)
   Genes: CP001107_1_636

6. (S)-Hydroxyhexanoyl-CoA:NAD+ oxidoreductase, EC 1.1.1.35
   NAD + (S)-Hydroxyhexanoyl-CoA ⇌ H+ + NADH + 3-Oxohexanoyl-CoA  (cytosol)
   Genes: CP001107_1_637

7. Octanoyl-CoA:acetyl-CoA C-acyltransferase, EC 2.3.1.16, 2.3.1.9
   Acetyl-CoA + Octanoyl-CoA ⇌ CoA + 3-Oxodecanoyl-CoA  (cytosol)
   Genes: CP001107_1_636

8. (S)-Hydroxydecanoyl-CoA:NAD+ oxidoreductase, EC 1.1.1.35
   NAD + (S)-Hydroxydecanoyl-CoA ⇌ H+ + NADH + 3-Oxodecanoyl-CoA  (cytosol)
   Genes: CP001107_1_637

9. myristoyl-CoA:acetylCoA C-myristoyltransferase, EC 2.3.1.16, 2.3.1.9
   Acetyl-CoA + Myristoyl-CoA ⇌ CoA + 3-Oxopalmitoyl-CoA  (cytosol)
   Genes: CP001107_1_636

10. (S)-3-Hydroxyhexadecanoyl-CoA:NAD+ oxidoreductase, EC 1.1.1.35
   NAD + (S)-3-Hydroxyhexadecanoyl-CoA ⇌ H+ + NADH + 3-Oxopalmitoyl-CoA  (cytosol)
   Genes: CP001107_1_637

11. Decanoyl-CoA:acetyl-CoA C-acyltransferase, EC 2.3.1.16, 2.3.1.9
   Acetyl-CoA + Decanoyl-CoA ⇌ CoA + 3-Oxododecanoyl-CoA  (cytosol)
   Genes: CP001107_1_636

12. (S)-3-Hydroxydodecanoyl-CoA:NAD+ oxidoreductase, EC 1.1.1.35
   NAD + (S)-3-Hydroxydodecanoyl-CoA ⇌ H+ + NADH + 3-Oxododecanoyl-CoA  (cytosol)
   Genes: CP001107_1_637

13. Hexanoyl-CoA:acetyl-CoA C-acyltransferase, EC 2.3.1.16, 2.3.1.9
   Acetyl-CoA + Hexanoyl-CoA ⇌ CoA + 3-Oxooctanoyl-CoA  (cytosol)
   Genes: CP001107_1_636

14. (S)-Hydroxyoctanoyl-CoA:NAD+ oxidoreductase, EC 1.1.1.35
   NAD + (S)-Hydroxyoctanoyl-CoA ⇌ H+ + NADH + 3-Oxooctanoyl-CoA  (cytosol)
   Genes: CP001107_1_637

15. rxn03796, EC 2.3.1.16, 2.3.1.9
   CoA + Benzoyl acetyl-CoA ⇌ H+ + Acetyl-CoA + Benzoyl-CoA  (cytosol)
   Genes: CP001107_1_636

16. Acyl-CoA:acetyl-CoA C-acyltransferase, EC 2.3.1.16, 2.3.1.9
   Acetyl-CoA + Acyl-CoA ⇌ CoA + 3-Oxoacyl-CoA  (cytosol)
   Genes: CP001107_1_636

17. (3S)-3-Hydroxyacyl-CoA:NAD+ oxidoreductase, EC 1.1.1.35
   NAD + (S)-3-Hydroxyacyl-CoA ⇌ H+ + NADH + 3-Oxoacyl-CoA  (cytosol)
   Genes: CP001107_1_637

18. Lauroyl-CoA:acetyl-CoA C-acyltransferase, EC 2.3.1.16, 2.3.1.9
   Acetyl-CoA + Lauroyl-CoA ⇌ CoA + 3-Oxotetradecanoyl-CoA  (cytosol)
   Genes: CP001107_1_636

19. (S)-3-Hydroxytetradecanoyl-CoA:NAD+ oxidoreductase, EC 1.1.1.35
   H+ + NADH + 3-Oxotetradecanoyl-CoA → NAD + (S)-3-Hydroxytetradecanoyl-CoA  (cytosol)
   Genes: CP001107_1_637

20. (S)-3-Hydroxytetradecanoyl-CoA hydro-lyase, EC 4.2.1.74
   (S)-3-Hydroxytetradecanoyl-CoA ⇌ H2O + (2E)-Tetradecenoyl-CoA  (cytosol)
   Genes: CP001107_1_876

21. Tetradecanoyl-CoA:(acceptor) 2,3-oxidoreductase, EC 1.3.8.7
   H+ + FAD + Myristoyl-CoA ⇌ FADH2 + (2E)-Tetradecenoyl-CoA  (cytosol)
   Genes: CP001107_1_638

22. rxn07681, EC 2.3.1.16, 2.3.1.9
   Acetyl-CoA + OPC6-CoA ⇌ CoA + 3-Oxo-OPC8-CoA  (cytosol)
   Genes: CP001107_1_636

23. rxn07680, EC 1.1.1.35
   NAD + 3-Hydroxy-OPC8-CoA ⇌ H+ + NADH + 3-Oxo-OPC8-CoA  (cytosol)
   Genes: CP001107_1_637

24. rxn07685, EC 2.3.1.16, 2.3.1.9
   Acetyl-CoA + OPC4-CoA ⇌ CoA + 3-Oxo-OPC6-CoA  (cytosol)
   Genes: CP001107_1_636

25. rxn07684, EC 1.1.1.35
   NAD + 3-Hydroxy-OPC6-CoA ⇌ H+ + NADH + 3-Oxo-OPC6-CoA  (cytosol)
   Genes: CP001107_1_637

26. rxn07689, EC 2.3.1.16, 2.3.1.9
   Acetyl-CoA + (+)-7-Isojasmonic acid CoA ⇌ CoA + 3-Oxo-OPC4-CoA  (cytosol)
   Genes: CP001107_1_636

27. rxn07688, EC 1.1.1.35
   NAD + 3-Hydroxy-OPC4-CoA ⇌ H+ + NADH + 3-Oxo-OPC4-CoA  (cytosol)
   Genes: CP001107_1_637

28. rxn07727, EC 2.3.1.16, 2.3.1.9
   Acetyl-CoA + (4Z,7Z,10Z,13Z,16Z,19Z)-Docosahexaenoyl-CoA ⇌ CoA + (6Z,9Z,12Z,15Z,18Z,21Z)-3-Oxotetracosahexa-6,9,12,15,18,21-enoyl-CoA  (cytosol)
   Genes: CP001107_1_636

29. rxn07726, EC 1.1.1.35, 1.1.1.211
   NAD + (6Z,9Z,12Z,15Z,18Z,21Z)-3-Hydroxytetracosahexa-6,9,12,15,18,21- enoyl-CoA ⇌ H+ + NADH + (6Z,9Z,12Z,15Z,18Z,21Z)-3-Oxotetracosahexa-6,9,12,15,18,21-enoyl-CoA  (cytosol)
   Genes: CP001107_1_637

30. rxn07743, EC 2.3.1.16, 2.3.1.9
   Acetyl-CoA + (4Z,7Z,10Z,13Z,16Z)-Docosapentaenoyl-CoA ⇌ CoA + (6Z,9Z,12Z,15Z,18Z)-3-Oxotetracosapenta-6,9,12,15,18-enoyl-CoA  (cytosol)
   Genes: CP001107_1_636

31. rxn07742, EC 1.1.1.35, 1.1.1.211
   NAD + (6Z,9Z,12Z,15Z,18Z)-3-Hydroxytetracosapenta-6,9,12,15,18-enoyl-CoA ⇌ H+ + NADH + (6Z,9Z,12Z,15Z,18Z)-3-Oxotetracosapenta-6,9,12,15,18-enoyl-CoA  (cytosol)
   Genes: CP001107_1_637

32. 7-methyl-3-oxo-6-octenoyl-CoA:acetyl-CoA C-acyltransferase, EC 2.3.1.16, 2.3.1.9
   CoA + 7-Methyl-3-oxo-6-octenoyl-CoA ⇌ Acetyl-CoA + 5-Methylhex-4-enoyl-CoA  (cytosol)
   Genes: CP001107_1_636

33. 3-methylcrotonyl-CoA:acetyl-CoA C-acyltransferase, EC 2.3.1.16, 2.3.1.9
   CoA + 5-Methyl-3-oxo-4-hexenoyl-CoA ⇌ H+ + Acetyl-CoA + Dimethylacryloyl-CoA  (cytosol)
   Genes: CP001107_1_636

34. 3-Hydroxyisopentyl-CoA hydro-lyase, EC 4.2.1.17
   3-Hydroxyisovaleryl-CoA ⇌ H2O + H+ + Dimethylacryloyl-CoA  (cytosol)
   Genes: CP001107_1_876

35. 2-Methylpropanoyl-CoA:oxygen 2,3-oxidoreductase, EC 1.3.8.1
   O2 + 2 Isobutyryl-CoA → 2 H2O + 2 Methacrylyl-CoA  (cytosol)
   Genes: CP001107_1_638

36. (S)-3-Hydroxyisobutyryl-CoA hydro-lyase, EC 4.2.1.150
   H2O + Methacrylyl-CoA ⇌ (S)-3-Hydroxyisobutyryl-CoA  (cytosol)
   Genes: CP001107_1_876

37. Enoyl-CoA hydratase, EC 4.2.1.17
   H2O + H+ + Methacrylyl-CoA ⇌ 3-Hydroxyisobutyryl-CoA  (cytosol)
   Genes: CP001107_1_876

38. (S)-3-Hydroxybutanoyl-CoA hydro-lyase, EC 4.2.1.55
   (S)-3-Hydroxybutyryl-CoA ⇌ H2O + Crotonyl-CoA  (cytosol)
   Genes: CP001107_1_876

39. Butanoyl-CoA:oxygen 2-oxidoreductase, EC 1.3.8.1
   FADH2 + Crotonyl-CoA → H+ + FAD + Butyryl-CoA  (cytosol)
   Genes: CP001107_1_638

40. (3R)-3-Hydroxybutanoyl-CoA hydro-lyase, EC 4.2.1.55
   (R)-3-Hydroxybutanoyl-CoA ⇌ H2O + Crotonyl-CoA  (cytosol)
   Genes: CP001107_1_876

41. rxn03874, EC 4.2.1.55
   H2O + H+ + Crotonyl-CoA ⇌ 3-Hydroxybutanoyl-CoA  (cytosol)
   Genes: CP001107_1_876

42. 3-Hydroxypropionyl-CoA hydro-lyase, EC 4.2.1.116
   3-Hydroxypropanoyl-CoA ⇌ H2O + Acrylyl-CoA  (cytosol)
   Genes: CP001107_1_876

43. (S)-2-methylbutanoyl-CoA:oxygen 2,3-oxidoreductase, EC 1.3.8.1
   O2 + 2 2-Methylbutyryl-CoA → 2 H2O + 2 Tiglyl-CoA  (cytosol)
   Genes: CP001107_1_638

44. (2S,3S)-3-Hydroxy-2-methylbutanoyl-CoA hydro-liase, EC 4.2.1.150
   2-methyl-3-hydroxy-butyryl-CoA ⇌ H2O + Tiglyl-CoA  (cytosol)
   Genes: CP001107_1_876

45. Enoyl-CoA-hydratase-1, EC 4.2.1.17
   H2O + H+ + Tiglyl-CoA ⇌ 3-Hydroxy-2-methyl-butyryl-CoA  (cytosol)
   Genes: CP001107_1_876

46. Octanoyl-CoA:oxygen 2-oxidoreductase, EC 1.3.8.7
   H+ + FAD + Octanoyl-CoA ⇌ FADH2 + (2E)-Octenoyl-CoA  (cytosol)
   Genes: CP001107_1_638

47. (S)-Hydroxyoctanoyl-CoA hydro-lyase, EC 4.2.1.74
   (S)-Hydroxyoctanoyl-CoA ⇌ H2O + (2E)-Octenoyl-CoA  (cytosol)
   Genes: CP001107_1_876

48. Lauroyl-CoA:(acceptor) 2,3-oxidoreductase, EC 1.3.8.7
   H+ + FAD + Lauroyl-CoA ⇌ FADH2 + (2E)-Dodecenoyl-CoA  (cytosol)
   Genes: CP001107_1_638

49. (S)-3-Hydroxydodecanoyl-CoA hydro-lyase, EC 4.2.1.74
   (S)-3-Hydroxydodecanoyl-CoA ⇌ H2O + (2E)-Dodecenoyl-CoA  (cytosol)
   Genes: CP001107_1_876

50. 3-Methylbutanoyl-CoA:(acceptor) 2,3-oxidoreductase, EC 1.3.8.4
   H+ + FAD + Isovaleryl-CoA → FADH2 + Dimethylacryloyl-CoA  (cytosol)
   Genes: CP001107_1_638

51. (S)-3-Hydroxyhexadecanoyl-CoA hydro-lyase, EC 4.2.1.74
   (S)-3-Hydroxyhexadecanoyl-CoA ⇌ H2O + (2E)-Hexadecenoyl-CoA  (cytosol)
   Genes: CP001107_1_876

52. (S)-Hydroxydecanoyl-CoA hydro-lyase, EC 4.2.1.74
   (S)-Hydroxydecanoyl-CoA ⇌ H2O + (2E)-Decenoyl-CoA  (cytosol)
   Genes: CP001107_1_876

53. Decanoyl-CoA:(acceptor) 2,3-oxidoreductase, EC 1.3.8.7
   H+ + FAD + Decanoyl-CoA ⇌ FADH2 + (2E)-Decenoyl-CoA  (cytosol)
   Genes: CP001107_1_638

54. (S)-Hydroxyhexanoyl-CoA hydro-lyase, EC 4.2.1.74
   (S)-Hydroxyhexanoyl-CoA ⇌ H2O + (2E)-Hexenoyl-CoA  (cytosol)
   Genes: CP001107_1_876

55. Hexanoyl-CoA:(acceptor) 2,3-oxidoreductase, EC 1.3.8.1
   H+ + FAD + Hexanoyl-CoA ⇌ FADH2 + (2E)-Hexenoyl-CoA  (cytosol)
   Genes: CP001107_1_638

56. 3alpha,7alpha,24-trihydroxy-5beta-cholestanoyl-CoA:NAD+ oxidoreductase, EC 1.1.1.35
   NAD + 3alpha,7alpha,24-Trihydroxy-5beta-cholestanoyl-CoA ⇌ H+ + NADH + 3alpha,7alpha-Dihydroxy-5beta-24-oxocholestanoyl-CoA  (cytosol)
   Genes: CP001107_1_637

57. acetyl-CoA C-acyltransferase, putative / 3-ketoacyl-CoA thiolase, putative, EC 2.3.1.16, 2.3.1.9
   CoA + 3alpha,7alpha-Dihydroxy-5beta-24-oxocholestanoyl-CoA → Propionyl-CoA + Chenodeoxyglycocholoyl-CoA  (cytosol)
   Genes: CP001107_1_636

58. Propanoyl-CoA:(acceptor) 2,3-oxidoreductase, EC 1.3.8.1
   2 H+ + FAD + Propionyl-CoA → Acrylyl-CoA + FADH2  (cytosol)
   Genes: CP001107_1_638

59. Propanoyl-CoA:(acceptor) 2,3-oxidoreductase, EC 1.3.8.7
   2 H+ + Propionyl-CoA + Electron-transferring flavoprotein → Acrylyl-CoA + Reduced electron-transferring flavoprotein  (cytosol)
   Genes: CP001107_1_638

60. 3alpha,7alpha,12alpha,24-tetrahydroxy-5beta-cholestanoyl-CoA:NAD+ oxidoreductase, EC 1.1.1.35
   NAD + 3alpha,7alpha,12alpha,24-Tetrahydroxy-5beta-cholestanoyl-CoA ⇌ H+ + NADH + 3alpha,7alpha,12alpha-Trihydroxy-5beta-24-oxocholestanoyl-CoA  (cytosol)
   Genes: CP001107_1_637

61. 3alpha,7alpha,12alpha,24-tetrahydroxy-5beta-cholestanoyl-CoA:NAD+ oxidoreductase, EC 1.1.1.35
   NAD + (24R,25R)-3alpha,7alpha,12alpha,24-Tetrahydroxy-5beta-cholestan-26- oyl-CoA ⇌ H+ + NADH + 3alpha,7alpha,12alpha-Trihydroxy-5beta-24-oxocholestanoyl-CoA  (cytosol)
   Genes: CP001107_1_637

62. (3S)-3-Hydroxyacyl-CoA:NAD+ oxidoreductase, EC 1.1.1.35
   NAD + (Hydroxymethylphenyl)succinyl-CoA ⇌ H+ + NADH + Benzoylsuccinyl-CoA  (cytosol)
   Genes: CP001107_1_637

63. cis-2-Methyl-5-isopropylhexa-2,5-dienoyl-CoA hydro-lyase, EC 4.2.1.17
   H2O + cis-2-Methyl-5-isopropylhexa-2,5-dienoyl-CoA ⇌ 3-Hydroxy-2,6-dimethyl-5-methylene-heptanoyl-CoA  (cytosol)
   Genes: CP001107_1_876

64. trans-2-Methyl-5-isopropylhexa-2,5-dienoyl-CoA hydro-lyase, EC 4.2.1.17
   H2O + trans-2-Methyl-5-isopropylhexa-2,5-dienoyl-CoA ⇌ 3-Hydroxy-2,6-dimethyl-5-methylene-heptanoyl-CoA  (cytosol)
   Genes: CP001107_1_876

65. (S)-3-hydroxyacyl-CoA:NAD+ oxidoreductase, EC 1.1.1.35
   H+ + NADH + 3-Oxoadipyl-CoA → NAD + (3S)-3-Hydroxyadipyl-CoA  (cytosol)
   Genes: CP001107_1_637

66. (3S)-3-hydroxyacyl-CoA hydro-lyase, EC 4.2.1.17
   H2O + 5-Carboxy-2-pentenoyl-CoA ⇌ H+ + (3S)-3-Hydroxyadipyl-CoA  (cytosol)
   Genes: CP001107_1_876

67. (3S)-3-Hydroxyacyl-CoA hydro-lyase, EC 4.2.1.74
   (S)-3-Hydroxyacyl-CoA ⇌ H2O + trans-2-Enoyl-CoA  (cytosol)
   Genes: CP001107_1_876

68. (3R)-3-Hydroxyacyl-CoA hydro-lyase, EC 4.2.1.17
   (R)-3-Hydroxyacyl-CoA ⇌ H2O + cis-2,3-Dehydroacyl-CoA  (cytosol)
   Genes: CP001107_1_876

69. rxn07679, EC 4.2.1.74
   3-Hydroxy-OPC8-CoA ⇌ H2O + trans-2-Enoyl-OPC8-CoA  (cytosol)
   Genes: CP001107_1_876

70. rxn07683, EC 4.2.1.74
   3-Hydroxy-OPC6-CoA ⇌ H2O + trans-2-Enoyl-OPC6-CoA  (cytosol)
   Genes: CP001107_1_876

71. rxn07687, EC 4.2.1.74
   3-Hydroxy-OPC4-CoA ⇌ H2O + trans-2-Enoyl-OPC4-CoA  (cytosol)
   Genes: CP001107_1_876

72. 3-hydroxy-5-methylhex-4-enoyl-CoA hydro-lyase, EC 4.2.1.17
   H2O + (2E)-5-Methylhexa-2,4-dienoyl-CoA ⇌ 3-Hydroxy-5-methylhex-4-enoyl-CoA  (cytosol)
   Genes: CP001107_1_876

73. 3-hydroxy-5-methylhex-4-enoyl-CoA:NAD+ oxidoreductase, EC 1.1.1.35
   NAD + 3-Hydroxy-5-methylhex-4-enoyl-CoA ⇌ H+ + NADH + 5-Methyl-3-oxo-4-hexenoyl-CoA  (cytosol)
   Genes: CP001107_1_637

74. acyl-CoA dehydrogenase (octadecanoyl-CoA), EC 1.3.8.7
   2 H+ + FAD + strcoa → FADH2 + (2E)-Octadecenoyl-CoA  (cytosol)
   Genes: CP001107_1_638

75. 3-hydroxyacyl-CoA dehydratase (3-hydroxyoctadecanoyl-CoA), EC 4.2.1.17
   (S)-3-Hydroxyoctadecanoyl-CoA ⇌ H2O + (2E)-Octadecenoyl-CoA  (cytosol)
   Genes: CP001107_1_876

76. 3-hydroxyacyl-CoA dehydrogenase (3-oxooctadecanoyl-CoA), EC 1.1.1.35
   NAD + (S)-3-Hydroxyoctadecanoyl-CoA → H+ + NADH + 3-Oxostearoyl-CoA  (cytosol)
   Genes: CP001107_1_637

77. 3-ketoacyl-CoA thiolase, EC 2.3.1.16, 2.3.1.9
   CoA + 3-Oxostearoyl-CoA → H+ + Acetyl-CoA + Palmitoyl-CoA  (cytosol)
   Genes: CP001107_1_636

78. Palmitoyl-CoA:oxygen 2-oxidoreductase, EC 1.3.8.7
   H+ + FAD + Palmitoyl-CoA → FADH2 + (2E)-Hexadecenoyl-CoA  (cytosol)
   Genes: CP001107_1_638

79. 3-Hydroxy-2-methylpropanoate:NAD+ oxidoreductase, EC 1.1.1.35
   NAD + (2R)-3-hydroxy-2-methylpropanoate ⇌ H+ + NADH + (2S)-2-methyl-3-oxopropanoate  (cytosol)
   Genes: CP001107_1_637

Genes: CP001107_1_636, CP001107_1_638, CP001107_1_637, CP001107_1_876